Cardiolipin Biosynthesis CL(a-13:0/a-25:0/18:2(9Z,11Z)/a-13:0) (SMP0044935, PW045839)

Organism: Homo sapiens
Category: Disease

Description
Cardiolipin (CL) is an important component of the inner mitochondrial membrane where it constitutes about 20% of the total lipid composition. It is essential for the optimal function of numerous enzymes that are involved in mitochondrial energy metabolism. (Wikipedia) Cardiolipin biosynthesis occurs mainly in the mitochondria, but there also exists an alternative synthesis route for CDP-diacylglycerol that takes place in the endoplasmic reticulum. This second route may supplement this pathway. All membrane-localized enzymes are coloured dark green in the image. First, dihydroxyacetone phosphate (or glycerone phosphate) from glycolysis is used by the cytosolic enzyme glycerol-3-phosphate dehydrogenase [NAD(+)] to synthesize sn-glycerol 3-phosphate. Second, the mitochondrial outer membrane enzyme glycerol-3-phosphate acyltransferase esterifies an acyl-group to the sn-1 position of sn-glycerol 3-phosphate to form 1-acyl-sn-glycerol 3-phosphate (lysophosphatidic acid or LPA). Third, the enzyme 1-acyl-sn-glycerol-3-phosphate acyltransferase converts LPA into phosphatidic acid (PA or 1,2-diacyl-sn-glycerol 3-phosphate) by esterifying an acyl-group to the sn-2 position of the glycerol backbone. PA is then transferred to the inner mitochondrial membrane to continue cardiolipin synthesis. Fourth, magnesium-dependent phosphatidate cytidylyltransferase catalyzes the conversion of PA into CDP-diacylglycerol. Fifth, CDP-diacylglycerol--glycerol-3-phosphate 3-phosphatidyltransferase synthesizes phosphatidylglycerophosphate (PGP). Sixth, phosphatidylglycerophosphatase and protein-tyrosine phosphatase dephosphorylates PGP to form phosphatidylglycerol (PG). Last, cardiolipin synthase catalyzes the synthesis of cardiolipin by transferring a phosphatidyl group from a second CDP-diacylglycerol to PG. It requires a divalent metal cation cofactor. Newly synthesized cardiolipins undergo remodeling, a process carried out by the enzyme tafazzin. A mutated tafazzin gene disrupts this post-synthetic remodeling and causes Barth syndrome (BTHS), an X-linked human disease (PMID: 16973164). BTHS patients seem to lack acyl specificity and consequently, many potential cardiolipin species can exist (PMID: 16226238).

Reactions
1. NADH + Dihydroxyacetone phosphate + Hydrogen Ion => NAD + Glycerol 3-phosphate; catalyst: Glycerol-3-phosphate dehydrogenase [NAD(+)], cytoplasmic (GPD1)
2. Anteisotridecanoyl-CoA + Glycerol 3-phosphate => Coenzyme A + LPA(a-13:0/0:0); catalyst: Glycerol-3-phosphate acyltransferase 1, mitochondrial (GPAM)
3. Anteisopentacosanoyl-CoA + LPA(a-13:0/0:0) => Coenzyme A + PA(a-13:0/a-25:0); catalyst: 1-acyl-sn-glycerol-3-phosphate acyltransferase epsilon (AGPAT5)
4. Cytidine triphosphate + PA(a-13:0/a-25:0) => CDP-DG(a-13:0/a-25:0) + Pyrophosphate; catalyst: Phosphatidate cytidylyltransferase 2 (CDS2); EC 2.7.7.41
5. CDP-DG(a-13:0/a-25:0) + Glycerol 3-phosphate => PGP(a-13:0/a-25:0) + Cytidine monophosphate; catalyst: CDP-diacylglycerol--glycerol-3-phosphate 3-phosphatidyltransferase, mitochondrial (PGS1); EC 2.7.8.5
6. PGP(a-13:0/a-25:0) + Water => PG(a-13:0/a-25:0) + Phosphate; catalyst: Phosphatidylglycerophosphatase and protein-tyrosine phosphatase 1 (PTPMT1)
7. PG(a-13:0/a-25:0) + CDP-DG(18:2(9Z,11Z)/a-13:0) => Cytidine monophosphate + CL(a-13:0/a-25:0/18:2(9Z,11Z)/a-13:0); catalyst: Cardiolipin synthase (CRLS1)

Linked pathways
Glycolysis via Dihydroxyacetone phosphate

Proteins
Phosphatidate cytidylyltransferase 2 (CDS2, O95674); Cardiolipin synthase (CRLS1, Q9UJA2); CDP-diacylglycerol--glycerol-3-phosphate 3-phosphatidyltransferase, mitochondrial (PGS1, Q32NB8); Glycerol-3-phosphate acyltransferase 1, mitochondrial (GPAM, Q9HCL2); Glycerol-3-phosphate dehydrogenase [NAD(+)], cytoplasmic (GPD1, P21695); Phosphatidylglycerophosphatase and protein-tyrosine phosphatase 1 (PTPMT1, Q8WUK0); 1-acyl-sn-glycerol-3-phosphate acyltransferase epsilon (AGPAT5, Q9NUQ2)

Metabolites
Anteisopentacosanoyl-CoA; Anteisotridecanoyl-CoA; CDP-DG(18:2(9Z,11Z)/a-13:0); CDP-DG(a-13:0/a-25:0); CL(a-13:0/a-25:0/18:2(9Z,11Z)/a-13:0); Coenzyme A; Cytidine monophosphate; Cytidine triphosphate; Dihydroxyacetone phosphate; Glycerol 3-phosphate; Hydrogen Ion; LPA(a-13:0/0:0); NAD; NADH; PA(a-13:0/a-25:0); PG(a-13:0/a-25:0); PGP(a-13:0/a-25:0); Phosphate; Pyrophosphate; Water

References
PMID 16678169, PMID 21173190, PMID 22409430, PMID 18238778, PMID 16460752, PMID 24549054, PMID 7772607, PMID 14702039, PMID 17974005